KBase model GCF_000018105.1: Carbon fixation in photosynthetic organisms
Organism: Acaryochloris marina MBIC11017
6 reactions and 10 genes.
The model file names no subsystems; reactions are grouped by the subsystem or pathway that their identifiers have in BiGG, VMH, KEGG or MetaCyc, so a group may be only a fragment of its pathway.

1. ATP:D-ribulose-5-phosphate 1-phosphotransferase, EC 2.7.1.19
   ATP + D-Ribulose5-phosphate <=> ADP + H+ + D-Ribulose 1,5-bisphosphate  (cytosol)
   Genes: AM1_RS22270

2. 3-phospho-D-glycerate carboxy-lyase (dimerizing; D-ribulose-1,5-bisphosphate-forming), EC 4.1.1.39
   H2O + CO2 + D-Ribulose 1,5-bisphosphate <=> 2 H+ + 2 3-Phosphoglycerate  (cytosol)
   Genes: AM1_RS07970 or AM1_RS07960

3. Sedoheptulose 1,7-bisphosphate D-glyceraldehyde-3-phosphate-lyase, EC 4.1.2.-, 4.1.2.13
   Sedoheptulose 1,7-bisphosphate <=> Glycerone-phosphate + D-Erythrose4-phosphate  (cytosol)
   Genes: AM1_RS06725 or AM1_RS15270

4. D-Fructose 6-phosphate:D-glyceraldehyde-3-phosphate glycolaldehyde transferase, EC 2.2.1.1
   D-fructose-6-phosphate + Glyceraldehyde3-phosphate <=> D-Xylulose5-phosphate + D-Erythrose4-phosphate  (cytosol)
   Genes: AM1_RS24980 and AM1_RS10870

5. Sedoheptulose 1,7-bisphosphate 1-phosphohydrolase, EC 3.1.3.11, 3.1.3.37
   H2O + Sedoheptulose 1,7-bisphosphate => Phosphate + Sedoheptulose7-phosphate  (cytosol)
   Genes: AM1_RS10255 and AM1_RS26030

6. D-fructose-6-phosphate D-erythrose-4-phosphate-lyase (adding phosphate; acetyl-phosphate-forming), EC 4.1.2.22
   Phosphate + D-fructose-6-phosphate => H2O + Acetylphosphate + D-Erythrose4-phosphate  (cytosol)
   Genes: AM1_RS01925

Genes: AM1_RS22270, AM1_RS06725, AM1_RS15270, AM1_RS10255, AM1_RS26030, AM1_RS07970, AM1_RS07960, AM1_RS01925, AM1_RS24980, AM1_RS10870